2702.483 (emmamglass/bacterialvaginosis_interactions): Tyrosine metabolism
Organism: Gardnerella vaginalis
3 reactions and 4 genes.
The model file names no subsystems; reactions are grouped by the subsystem or pathway that their identifiers have in BiGG, VMH, KEGG or MetaCyc, so a group may be only a fragment of its pathway.
The model names genes by KEGG entries, such as gvh:HMPREF9231_0240. These are probably homologs, not this organism's own genes.

- 3,4-Dihydroxymandelaldehyde + NADH + H+ <=> 3,4-Dihydroxyphenylethyleneglycol + NAD in the cytosol. 3,4-Dihydroxyphenylglycolaldehyde Reductase (EC 1.1.1.1), encoded by gvh:HMPREF9231_0240 or gvg:HMPREF0421_20841.
- O2 + L-Dopa => 4-(L-Alanin-3-yl)-2-hydroxy-cis,cis-muconate 6-semialdehyde + H+ in the cytosol. 3,4-Dihydroxy-L-Phenylalanine:Oxygen 4,5-Oxidoreductase (Recyclizing) (EC 1.13.11.-, 1.13.11.29), encoded by mtv:RVBD_0781.
- p-hydroxyphenylpyruvate => 4-Hydroxy-enol-phenylpyruvate in the cytosol. 3-(4-Hydroxyphenyl)pyruvate keto-enol-isomerase (EC 5.3.2.1), encoded by sye:Syncc9902_1470.